Glycerophospholipid metabolism in Saccharomyces cerevisiae S288C (part 3 of 5)
Subsystem of sboModelWorkspacePostProteins (franciscozorrilla/Chalmers-iGEM2018), a genome-scale metabolic model of Saccharomyces cerevisiae S288C. It holds 572 reactions and 41 genes.

227. MLCL (1-16:1, 2-18:1, 4-16:1):PC (1-18:1, 2-16:1) acyltransferase, mitochondrial membrane (r_2799), EC 2.3.1.23
   monolysocardiolipin (1-16:1, 2-18:1, 4-16:1) + phosphatidylcholine (1-18:1, 2-16:1) ⇌ cardiolipin (1-16:1, 2-18:1, 3-16:1, 4-16:1) + 1-acylglycerophosphocholine (18:1)  (mitochondrial membrane)
   Genes: TAZ1

228. MLCL (2-18:1, 3-16:0, 4-16:1):PC (1-18:1, 2-16:1) acyltransferase, mitochondrial membrane (r_2671), EC 2.3.1.23
   monolysocardiolipin (2-18:1, 3-16:0, 4-16:1) + phosphatidylcholine (1-18:1, 2-16:1) ⇌ cardiolipin (1-16:1, 2-18:1, 3-16:0, 4-16:1) + 1-acylglycerophosphocholine (18:1)  (mitochondrial membrane)
   Genes: TAZ1

229. MLCL (2-18:1, 3-16:0, 4-16:1):PC (1-16:0, 2-16:1) acyltransferase, mitochondrial membrane (r_2668), EC 2.3.1.23
   monolysocardiolipin (2-18:1, 3-16:0, 4-16:1) + phosphatidylcholine (1-16:0, 2-16:1) ⇌ cardiolipin (1-16:1, 2-18:1, 3-16:0, 4-16:1) + 1-acylglycerophosphocholine (16:0)  (mitochondrial membrane)
   Genes: TAZ1

230. MLCL (2-18:1, 3-16:0, 4-16:1):PC (1-18:0, 2-16:1) acyltransferase, mitochondrial membrane (r_2670), EC 2.3.1.23
   monolysocardiolipin (2-18:1, 3-16:0, 4-16:1) + phosphatidylcholine (1-18:0, 2-16:1) ⇌ cardiolipin (1-16:1, 2-18:1, 3-16:0, 4-16:1) + 1-acylglycerophosphocholine (18:0)  (mitochondrial membrane)
   Genes: TAZ1

231. MLCL (2-18:1, 3-16:0, 4-16:1):PC (1-18:0, 2-18:1) acyltransferase, mitochondrial membrane (r_2674), EC 2.3.1.23
   monolysocardiolipin (2-18:1, 3-16:0, 4-16:1) + phosphatidylcholine (1-18:0, 2-18:1) ⇌ 1-acylglycerophosphocholine (18:0) + cardiolipin (1-18:1, 2-18:1, 3-16:0, 4-16:1)  (mitochondrial membrane)
   Genes: TAZ1

232. MLCL (2-18:1, 3-16:1, 4-16:1):PC (1-18:0, 2-18:1) acyltransferase, mitochondrial membrane (r_2682), EC 2.3.1.23
   monolysocardiolipin (2-18:1, 3-16:1, 4-16:1) + phosphatidylcholine (1-18:0, 2-18:1) ⇌ 1-acylglycerophosphocholine (18:0) + cardiolipin (1-18:1, 2-18:1, 3-16:1, 4-16:1)  (mitochondrial membrane)
   Genes: TAZ1

233. MLCL (2-18:1, 3-18:0, 4-16:1):PC (1-18:0, 2-16:1) acyltransferase, mitochondrial membrane (r_2686), EC 2.3.1.23
   monolysocardiolipin (2-18:1, 3-18:0, 4-16:1) + phosphatidylcholine (1-18:0, 2-16:1) ⇌ cardiolipin (1-16:1, 2-18:1, 3-18:0, 4-16:1) + 1-acylglycerophosphocholine (18:0)  (mitochondrial membrane)
   Genes: TAZ1

234. CL (1-16:1, 2-18:1, 3-18:0, 4-16:1) phospholipase (3-position), mitochondrial membrane (r_2618), EC 3.5.1.-
   H2O + cardiolipin (1-16:1, 2-18:1, 3-18:0, 4-16:1) → H+ + stearate + monolysocardiolipin (1-16:1, 2-18:1, 4-16:1)  (mitochondrial membrane)
   Genes: CLD1

235. MLCL (1-16:1, 2-18:1, 4-16:1):PC (1-16:0, 2-18:1) acyltransferase, mitochondrial membrane (r_2800), EC 2.3.1.23
   monolysocardiolipin (1-16:1, 2-18:1, 4-16:1) + phosphatidylcholine (1-16:0, 2-18:1) ⇌ cardiolipin (1-16:1, 2-18:1, 3-18:1, 4-16:1) + 1-acylglycerophosphocholine (16:0)  (mitochondrial membrane)
   Genes: TAZ1

236. MLCL (2-18:1, 3-18:1, 4-16:1):PC (1-16:0, 2-16:1) acyltransferase, mitochondrial membrane (r_2692), EC 2.3.1.23
   monolysocardiolipin (2-18:1, 3-18:1, 4-16:1) + phosphatidylcholine (1-16:0, 2-16:1) ⇌ cardiolipin (1-16:1, 2-18:1, 3-18:1, 4-16:1) + 1-acylglycerophosphocholine (16:0)  (mitochondrial membrane)
   Genes: TAZ1

237. MLCL (2-18:1, 3-18:1, 4-16:1):PC (1-16:1, 2-16:1) acyltransferase, mitochondrial membrane (r_2693), EC 2.3.1.23
   monolysocardiolipin (2-18:1, 3-18:1, 4-16:1) + phosphatidylcholine (1-16:1, 2-16:1) ⇌ cardiolipin (1-16:1, 2-18:1, 3-18:1, 4-16:1) + 1-acylglycerophosphocholine (16:1)  (mitochondrial membrane)
   Genes: TAZ1

238. MLCL (2-18:1, 3-18:1, 4-16:1):PC (1-18:0, 2-16:1) acyltransferase, mitochondrial membrane (r_2694), EC 2.3.1.23
   monolysocardiolipin (2-18:1, 3-18:1, 4-16:1) + phosphatidylcholine (1-18:0, 2-16:1) ⇌ cardiolipin (1-16:1, 2-18:1, 3-18:1, 4-16:1) + 1-acylglycerophosphocholine (18:0)  (mitochondrial membrane)
   Genes: TAZ1

239. MLCL (2-18:1, 3-18:1, 4-16:1):PC (1-18:1, 2-16:1) acyltransferase, mitochondrial membrane (r_2695), EC 2.3.1.23
   monolysocardiolipin (2-18:1, 3-18:1, 4-16:1) + phosphatidylcholine (1-18:1, 2-16:1) ⇌ cardiolipin (1-16:1, 2-18:1, 3-18:1, 4-16:1) + 1-acylglycerophosphocholine (18:1)  (mitochondrial membrane)
   Genes: TAZ1

240. MLCL (1-16:1, 2-18:1, 4-16:1):PC (1-16:1, 2-18:1) acyltransferase, mitochondrial membrane (r_2801), EC 2.3.1.23
   monolysocardiolipin (1-16:1, 2-18:1, 4-16:1) + phosphatidylcholine (1-16:1, 2-18:1) ⇌ cardiolipin (1-16:1, 2-18:1, 3-18:1, 4-16:1) + 1-acylglycerophosphocholine (16:1)  (mitochondrial membrane)
   Genes: TAZ1

241. MLCL (1-16:1, 2-18:1, 4-16:1):PC (1-18:0, 2-18:1) acyltransferase, mitochondrial membrane (r_2802), EC 2.3.1.23
   monolysocardiolipin (1-16:1, 2-18:1, 4-16:1) + phosphatidylcholine (1-18:0, 2-18:1) ⇌ cardiolipin (1-16:1, 2-18:1, 3-18:1, 4-16:1) + 1-acylglycerophosphocholine (18:0)  (mitochondrial membrane)
   Genes: TAZ1

242. MLCL (1-16:1, 2-18:1, 4-16:1):PC (1-18:1, 2-18:1) acyltransferase, mitochondrial membrane (r_2803), EC 2.3.1.23
   monolysocardiolipin (1-16:1, 2-18:1, 4-16:1) + phosphatidylcholine (1-18:1, 2-18:1) ⇌ cardiolipin (1-16:1, 2-18:1, 3-18:1, 4-16:1) + 1-acylglycerophosphocholine (18:1)  (mitochondrial membrane)
   Genes: TAZ1

243. MLCL (2-18:1, 3-16:0, 4-16:1):PC (1-18:1, 2-18:1) acyltransferase, mitochondrial membrane (r_2675), EC 2.3.1.23
   monolysocardiolipin (2-18:1, 3-16:0, 4-16:1) + phosphatidylcholine (1-18:1, 2-18:1) ⇌ 1-acylglycerophosphocholine (18:1) + cardiolipin (1-18:1, 2-18:1, 3-16:0, 4-16:1)  (mitochondrial membrane)
   Genes: TAZ1

244. MLCL (2-18:1, 3-16:1, 4-16:1):PC (1-18:1, 2-18:1) acyltransferase, mitochondrial membrane (r_2683), EC 2.3.1.23
   monolysocardiolipin (2-18:1, 3-16:1, 4-16:1) + phosphatidylcholine (1-18:1, 2-18:1) ⇌ 1-acylglycerophosphocholine (18:1) + cardiolipin (1-18:1, 2-18:1, 3-16:1, 4-16:1)  (mitochondrial membrane)
   Genes: TAZ1

245. MLCL (2-18:1, 3-18:0, 4-16:1):PC (1-18:1, 2-16:1) acyltransferase, mitochondrial membrane (r_2687), EC 2.3.1.23
   monolysocardiolipin (2-18:1, 3-18:0, 4-16:1) + phosphatidylcholine (1-18:1, 2-16:1) ⇌ cardiolipin (1-16:1, 2-18:1, 3-18:0, 4-16:1) + 1-acylglycerophosphocholine (18:1)  (mitochondrial membrane)
   Genes: TAZ1

246. MLCL (2-18:1, 3-18:0, 4-16:1):PC (1-16:0, 2-16:1) acyltransferase, mitochondrial membrane (r_2684), EC 2.3.1.23
   monolysocardiolipin (2-18:1, 3-18:0, 4-16:1) + phosphatidylcholine (1-16:0, 2-16:1) ⇌ cardiolipin (1-16:1, 2-18:1, 3-18:0, 4-16:1) + 1-acylglycerophosphocholine (16:0)  (mitochondrial membrane)
   Genes: TAZ1

247. MLCL (2-18:1, 3-18:0, 4-16:1):PC (1-16:1, 2-16:1) acyltransferase, mitochondrial membrane (r_2685), EC 2.3.1.23
   monolysocardiolipin (2-18:1, 3-18:0, 4-16:1) + phosphatidylcholine (1-16:1, 2-16:1) ⇌ cardiolipin (1-16:1, 2-18:1, 3-18:0, 4-16:1) + 1-acylglycerophosphocholine (16:1)  (mitochondrial membrane)
   Genes: TAZ1

248. MLCL (2-18:1, 3-16:0, 4-16:1):PC (1-16:1, 2-18:1) acyltransferase, mitochondrial membrane (r_2673), EC 2.3.1.23
   monolysocardiolipin (2-18:1, 3-16:0, 4-16:1) + phosphatidylcholine (1-16:1, 2-18:1) ⇌ 1-acylglycerophosphocholine (16:1) + cardiolipin (1-18:1, 2-18:1, 3-16:0, 4-16:1)  (mitochondrial membrane)
   Genes: TAZ1

249. MLCL (2-18:1, 3-16:1, 4-16:1):PC (1-16:1, 2-18:1) acyltransferase, mitochondrial membrane (r_2681), EC 2.3.1.23
   monolysocardiolipin (2-18:1, 3-16:1, 4-16:1) + phosphatidylcholine (1-16:1, 2-18:1) ⇌ 1-acylglycerophosphocholine (16:1) + cardiolipin (1-18:1, 2-18:1, 3-16:1, 4-16:1)  (mitochondrial membrane)
   Genes: TAZ1

250. MLCL (2-18:1, 3-18:0, 4-16:1):PC (1-16:1, 2-18:1) acyltransferase, mitochondrial membrane (r_2689), EC 2.3.1.23
   monolysocardiolipin (2-18:1, 3-18:0, 4-16:1) + phosphatidylcholine (1-16:1, 2-18:1) ⇌ 1-acylglycerophosphocholine (16:1) + cardiolipin (1-18:1, 2-18:1, 3-18:0, 4-16:1)  (mitochondrial membrane)
   Genes: TAZ1

251. MLCL (2-18:1, 3-18:1, 4-16:1):PC (1-16:1, 2-18:1) acyltransferase, mitochondrial membrane (r_2697), EC 2.3.1.23
   monolysocardiolipin (2-18:1, 3-18:1, 4-16:1) + phosphatidylcholine (1-16:1, 2-18:1) ⇌ 1-acylglycerophosphocholine (16:1) + cardiolipin (1-18:1, 2-18:1, 3-18:1, 4-16:1)  (mitochondrial membrane)
   Genes: TAZ1

252. MLCL (2-18:1, 3-16:0, 4-18:1):PC (1-16:1, 2-16:1) acyltransferase, mitochondrial membrane (r_2701), EC 2.3.1.23
   monolysocardiolipin (2-18:1, 3-16:0, 4-18:1) + phosphatidylcholine (1-16:1, 2-16:1) ⇌ cardiolipin (1-16:1, 2-18:1, 3-16:0, 4-18:1) + 1-acylglycerophosphocholine (16:1)  (mitochondrial membrane)
   Genes: TAZ1

253. CL (1-16:1, 2-18:1, 3-16:0, 4-18:1) phospholipase (3-position), mitochondrial membrane (r_2619), EC 3.5.1.-
   H2O + cardiolipin (1-16:1, 2-18:1, 3-16:0, 4-18:1) → H+ + palmitate + monolysocardiolipin (1-16:1, 2-18:1, 4-18:1)  (mitochondrial membrane)
   Genes: CLD1

254. MLCL (1-16:1, 2-18:1, 4-18:1):PC (1-16:0, 2-16:1) acyltransferase, mitochondrial membrane (r_2804), EC 2.3.1.23
   monolysocardiolipin (1-16:1, 2-18:1, 4-18:1) + phosphatidylcholine (1-16:0, 2-16:1) ⇌ cardiolipin (1-16:1, 2-18:1, 3-16:1, 4-18:1) + 1-acylglycerophosphocholine (16:0)  (mitochondrial membrane)
   Genes: TAZ1

255. MLCL (2-18:1, 3-16:1, 4-18:1):PC (1-16:0, 2-16:1) acyltransferase, mitochondrial membrane (r_2708), EC 2.3.1.23
   monolysocardiolipin (2-18:1, 3-16:1, 4-18:1) + phosphatidylcholine (1-16:0, 2-16:1) ⇌ cardiolipin (1-16:1, 2-18:1, 3-16:1, 4-18:1) + 1-acylglycerophosphocholine (16:0)  (mitochondrial membrane)
   Genes: TAZ1

256. MLCL (2-18:1, 3-16:1, 4-18:1):PC (1-16:1, 2-16:1) acyltransferase, mitochondrial membrane (r_2709), EC 2.3.1.23
   monolysocardiolipin (2-18:1, 3-16:1, 4-18:1) + phosphatidylcholine (1-16:1, 2-16:1) ⇌ cardiolipin (1-16:1, 2-18:1, 3-16:1, 4-18:1) + 1-acylglycerophosphocholine (16:1)  (mitochondrial membrane)
   Genes: TAZ1

257. MLCL (2-18:1, 3-16:1, 4-18:1):PC (1-18:0, 2-16:1) acyltransferase, mitochondrial membrane (r_2710), EC 2.3.1.23
   monolysocardiolipin (2-18:1, 3-16:1, 4-18:1) + phosphatidylcholine (1-18:0, 2-16:1) ⇌ cardiolipin (1-16:1, 2-18:1, 3-16:1, 4-18:1) + 1-acylglycerophosphocholine (18:0)  (mitochondrial membrane)
   Genes: TAZ1

258. MLCL (2-18:1, 3-16:1, 4-18:1):PC (1-18:1, 2-16:1) acyltransferase, mitochondrial membrane (r_2711), EC 2.3.1.23
   monolysocardiolipin (2-18:1, 3-16:1, 4-18:1) + phosphatidylcholine (1-18:1, 2-16:1) ⇌ cardiolipin (1-16:1, 2-18:1, 3-16:1, 4-18:1) + 1-acylglycerophosphocholine (18:1)  (mitochondrial membrane)
   Genes: TAZ1

259. MLCL (1-16:1, 2-18:1, 4-18:1):PC (1-16:1, 2-16:1) acyltransferase, mitochondrial membrane (r_2805), EC 2.3.1.23
   monolysocardiolipin (1-16:1, 2-18:1, 4-18:1) + phosphatidylcholine (1-16:1, 2-16:1) ⇌ cardiolipin (1-16:1, 2-18:1, 3-16:1, 4-18:1) + 1-acylglycerophosphocholine (16:1)  (mitochondrial membrane)
   Genes: TAZ1

260. MLCL (1-16:1, 2-18:1, 4-18:1):PC (1-18:0, 2-16:1) acyltransferase, mitochondrial membrane (r_2806), EC 2.3.1.23
   monolysocardiolipin (1-16:1, 2-18:1, 4-18:1) + phosphatidylcholine (1-18:0, 2-16:1) ⇌ cardiolipin (1-16:1, 2-18:1, 3-16:1, 4-18:1) + 1-acylglycerophosphocholine (18:0)  (mitochondrial membrane)
   Genes: TAZ1

261. MLCL (1-16:1, 2-18:1, 4-18:1):PC (1-18:1, 2-16:1) acyltransferase, mitochondrial membrane (r_2807), EC 2.3.1.23
   monolysocardiolipin (1-16:1, 2-18:1, 4-18:1) + phosphatidylcholine (1-18:1, 2-16:1) ⇌ cardiolipin (1-16:1, 2-18:1, 3-16:1, 4-18:1) + 1-acylglycerophosphocholine (18:1)  (mitochondrial membrane)
   Genes: TAZ1

262. MLCL (2-18:1, 3-18:0, 4-16:1):PC (1-18:1, 2-18:1) acyltransferase, mitochondrial membrane (r_2691), EC 2.3.1.23
   monolysocardiolipin (2-18:1, 3-18:0, 4-16:1) + phosphatidylcholine (1-18:1, 2-18:1) ⇌ 1-acylglycerophosphocholine (18:1) + cardiolipin (1-18:1, 2-18:1, 3-18:0, 4-16:1)  (mitochondrial membrane)
   Genes: TAZ1

263. MLCL (2-18:1, 3-18:1, 4-16:1):PC (1-18:1, 2-18:1) acyltransferase, mitochondrial membrane (r_2699), EC 2.3.1.23
   monolysocardiolipin (2-18:1, 3-18:1, 4-16:1) + phosphatidylcholine (1-18:1, 2-18:1) ⇌ 1-acylglycerophosphocholine (18:1) + cardiolipin (1-18:1, 2-18:1, 3-18:1, 4-16:1)  (mitochondrial membrane)
   Genes: TAZ1

264. MLCL (2-18:1, 3-16:0, 4-18:1):PC (1-18:1, 2-16:1) acyltransferase, mitochondrial membrane (r_2703), EC 2.3.1.23
   monolysocardiolipin (2-18:1, 3-16:0, 4-18:1) + phosphatidylcholine (1-18:1, 2-16:1) ⇌ cardiolipin (1-16:1, 2-18:1, 3-16:0, 4-18:1) + 1-acylglycerophosphocholine (18:1)  (mitochondrial membrane)
   Genes: TAZ1

265. MLCL (2-18:1, 3-16:0, 4-18:1):PC (1-16:0, 2-16:1) acyltransferase, mitochondrial membrane (r_2700), EC 2.3.1.23
   monolysocardiolipin (2-18:1, 3-16:0, 4-18:1) + phosphatidylcholine (1-16:0, 2-16:1) ⇌ cardiolipin (1-16:1, 2-18:1, 3-16:0, 4-18:1) + 1-acylglycerophosphocholine (16:0)  (mitochondrial membrane)
   Genes: TAZ1

266. MLCL (2-18:1, 3-16:0, 4-18:1):PC (1-18:0, 2-16:1) acyltransferase, mitochondrial membrane (r_2702), EC 2.3.1.23
   monolysocardiolipin (2-18:1, 3-16:0, 4-18:1) + phosphatidylcholine (1-18:0, 2-16:1) ⇌ cardiolipin (1-16:1, 2-18:1, 3-16:0, 4-18:1) + 1-acylglycerophosphocholine (18:0)  (mitochondrial membrane)
   Genes: TAZ1

267. MLCL (2-18:1, 3-18:0, 4-16:1):PC (1-18:0, 2-18:1) acyltransferase, mitochondrial membrane (r_2690), EC 2.3.1.23
   monolysocardiolipin (2-18:1, 3-18:0, 4-16:1) + phosphatidylcholine (1-18:0, 2-18:1) ⇌ 1-acylglycerophosphocholine (18:0) + cardiolipin (1-18:1, 2-18:1, 3-18:0, 4-16:1)  (mitochondrial membrane)
   Genes: TAZ1

268. MLCL (2-18:1, 3-18:1, 4-16:1):PC (1-18:0, 2-18:1) acyltransferase, mitochondrial membrane (r_2698), EC 2.3.1.23
   monolysocardiolipin (2-18:1, 3-18:1, 4-16:1) + phosphatidylcholine (1-18:0, 2-18:1) ⇌ 1-acylglycerophosphocholine (18:0) + cardiolipin (1-18:1, 2-18:1, 3-18:1, 4-16:1)  (mitochondrial membrane)
   Genes: TAZ1

269. MLCL (2-18:1, 3-16:0, 4-18:1):PC (1-18:0, 2-18:1) acyltransferase, mitochondrial membrane (r_2706), EC 2.3.1.23
   monolysocardiolipin (2-18:1, 3-16:0, 4-18:1) + phosphatidylcholine (1-18:0, 2-18:1) ⇌ 1-acylglycerophosphocholine (18:0) + cardiolipin (1-18:1, 2-18:1, 3-16:0, 4-18:1)  (mitochondrial membrane)
   Genes: TAZ1

270. MLCL (2-18:1, 3-16:1, 4-18:1):PC (1-18:0, 2-18:1) acyltransferase, mitochondrial membrane (r_2714), EC 2.3.1.23
   monolysocardiolipin (2-18:1, 3-16:1, 4-18:1) + phosphatidylcholine (1-18:0, 2-18:1) ⇌ 1-acylglycerophosphocholine (18:0) + cardiolipin (1-18:1, 2-18:1, 3-16:1, 4-18:1)  (mitochondrial membrane)
   Genes: TAZ1

271. MLCL (1-16:0, 2-16:1, 4-16:1):PC (1-18:0, 2-16:1) acyltransferase, mitochondrial membrane (r_2718), EC 2.3.1.23
   monolysocardiolipin (1-16:0, 2-16:1, 4-16:1) + phosphatidylcholine (1-18:0, 2-16:1) ⇌ cardiolipin (1-16:0, 2-16:1, 3-16:1, 4-16:1) + 1-acylglycerophosphocholine (18:0)  (mitochondrial membrane)
   Genes: TAZ1

272. CL (1-16:0, 2-16:1, 3-16:1, 4-16:1) phospholipase (1-position), mitochondrial membrane (r_2585), EC 3.5.1.-
   H2O + cardiolipin (1-16:0, 2-16:1, 3-16:1, 4-16:1) → H+ + palmitate + monolysocardiolipin (2-16:1, 3-16:1, 4-16:1)  (mitochondrial membrane)
   Genes: CLD1

273. MLCL (1-16:0, 2-16:1, 4-16:1):PC (1-16:0, 2-16:1) acyltransferase, mitochondrial membrane (r_2716), EC 2.3.1.23
   monolysocardiolipin (1-16:0, 2-16:1, 4-16:1) + phosphatidylcholine (1-16:0, 2-16:1) ⇌ cardiolipin (1-16:0, 2-16:1, 3-16:1, 4-16:1) + 1-acylglycerophosphocholine (16:0)  (mitochondrial membrane)
   Genes: TAZ1

274. MLCL (1-16:0, 2-16:1, 4-16:1):PC (1-16:1, 2-16:1) acyltransferase, mitochondrial membrane (r_2717), EC 2.3.1.23
   monolysocardiolipin (1-16:0, 2-16:1, 4-16:1) + phosphatidylcholine (1-16:1, 2-16:1) ⇌ cardiolipin (1-16:0, 2-16:1, 3-16:1, 4-16:1) + 1-acylglycerophosphocholine (16:1)  (mitochondrial membrane)
   Genes: TAZ1

275. MLCL (1-16:0, 2-16:1, 4-16:1):PC (1-18:1, 2-16:1) acyltransferase, mitochondrial membrane (r_2719), EC 2.3.1.23
   monolysocardiolipin (1-16:0, 2-16:1, 4-16:1) + phosphatidylcholine (1-18:1, 2-16:1) ⇌ cardiolipin (1-16:0, 2-16:1, 3-16:1, 4-16:1) + 1-acylglycerophosphocholine (18:1)  (mitochondrial membrane)
   Genes: TAZ1

276. MLCL (2-18:1, 3-16:0, 4-18:1):PC (1-18:1, 2-18:1) acyltransferase, mitochondrial membrane (r_2707), EC 2.3.1.23
   monolysocardiolipin (2-18:1, 3-16:0, 4-18:1) + phosphatidylcholine (1-18:1, 2-18:1) ⇌ 1-acylglycerophosphocholine (18:1) + cardiolipin (1-18:1, 2-18:1, 3-16:0, 4-18:1)  (mitochondrial membrane)
   Genes: TAZ1

277. MLCL (2-18:1, 3-16:1, 4-18:1):PC (1-18:1, 2-18:1) acyltransferase, mitochondrial membrane (r_2715), EC 2.3.1.23
   monolysocardiolipin (2-18:1, 3-16:1, 4-18:1) + phosphatidylcholine (1-18:1, 2-18:1) ⇌ 1-acylglycerophosphocholine (18:1) + cardiolipin (1-18:1, 2-18:1, 3-16:1, 4-18:1)  (mitochondrial membrane)
   Genes: TAZ1

278. MLCL (1-16:0, 2-16:1, 4-16:1):PC (1-18:1, 2-18:1) acyltransferase, mitochondrial membrane (r_2723), EC 2.3.1.23
   monolysocardiolipin (1-16:0, 2-16:1, 4-16:1) + phosphatidylcholine (1-18:1, 2-18:1) ⇌ cardiolipin (1-16:0, 2-16:1, 3-18:1, 4-16:1) + 1-acylglycerophosphocholine (18:1)  (mitochondrial membrane)
   Genes: TAZ1

279. CL (1-16:0, 2-16:1, 3-18:1, 4-16:1) phospholipase (1-position), mitochondrial membrane (r_2587), EC 3.5.1.-
   H2O + cardiolipin (1-16:0, 2-16:1, 3-18:1, 4-16:1) → H+ + palmitate + monolysocardiolipin (2-16:1, 3-18:1, 4-16:1)  (mitochondrial membrane)
   Genes: CLD1

280. MLCL (1-16:0, 2-16:1, 4-16:1):PC (1-16:0, 2-18:1) acyltransferase, mitochondrial membrane (r_2720), EC 2.3.1.23
   monolysocardiolipin (1-16:0, 2-16:1, 4-16:1) + phosphatidylcholine (1-16:0, 2-18:1) ⇌ cardiolipin (1-16:0, 2-16:1, 3-18:1, 4-16:1) + 1-acylglycerophosphocholine (16:0)  (mitochondrial membrane)
   Genes: TAZ1

281. MLCL (1-16:0, 2-16:1, 4-16:1):PC (1-16:1, 2-18:1) acyltransferase, mitochondrial membrane (r_2721), EC 2.3.1.23
   monolysocardiolipin (1-16:0, 2-16:1, 4-16:1) + phosphatidylcholine (1-16:1, 2-18:1) ⇌ cardiolipin (1-16:0, 2-16:1, 3-18:1, 4-16:1) + 1-acylglycerophosphocholine (16:1)  (mitochondrial membrane)
   Genes: TAZ1

282. MLCL (1-16:0, 2-16:1, 4-16:1):PC (1-18:0, 2-18:1) acyltransferase, mitochondrial membrane (r_2722), EC 2.3.1.23
   monolysocardiolipin (1-16:0, 2-16:1, 4-16:1) + phosphatidylcholine (1-18:0, 2-18:1) ⇌ cardiolipin (1-16:0, 2-16:1, 3-18:1, 4-16:1) + 1-acylglycerophosphocholine (18:0)  (mitochondrial membrane)
   Genes: TAZ1

283. MLCL (1-16:0, 2-16:1, 4-18:1):PC (1-18:0, 2-16:1) acyltransferase, mitochondrial membrane (r_2726), EC 2.3.1.23
   monolysocardiolipin (1-16:0, 2-16:1, 4-18:1) + phosphatidylcholine (1-18:0, 2-16:1) ⇌ cardiolipin (1-16:0, 2-16:1, 3-16:1, 4-18:1) + 1-acylglycerophosphocholine (18:0)  (mitochondrial membrane)
   Genes: TAZ1

284. CL (1-16:0, 2-16:1, 3-16:1, 4-18:1) phospholipase (1-position), mitochondrial membrane (r_2589), EC 3.5.1.-
   H2O + cardiolipin (1-16:0, 2-16:1, 3-16:1, 4-18:1) → H+ + palmitate + monolysocardiolipin (2-16:1, 3-16:1, 4-18:1)  (mitochondrial membrane)
   Genes: CLD1

285. MLCL (1-16:0, 2-16:1, 4-18:1):PC (1-16:0, 2-16:1) acyltransferase, mitochondrial membrane (r_2724), EC 2.3.1.23
   monolysocardiolipin (1-16:0, 2-16:1, 4-18:1) + phosphatidylcholine (1-16:0, 2-16:1) ⇌ cardiolipin (1-16:0, 2-16:1, 3-16:1, 4-18:1) + 1-acylglycerophosphocholine (16:0)  (mitochondrial membrane)
   Genes: TAZ1

286. MLCL (1-16:0, 2-16:1, 4-18:1):PC (1-16:1, 2-16:1) acyltransferase, mitochondrial membrane (r_2725), EC 2.3.1.23
   monolysocardiolipin (1-16:0, 2-16:1, 4-18:1) + phosphatidylcholine (1-16:1, 2-16:1) ⇌ cardiolipin (1-16:0, 2-16:1, 3-16:1, 4-18:1) + 1-acylglycerophosphocholine (16:1)  (mitochondrial membrane)
   Genes: TAZ1

287. MLCL (1-16:0, 2-16:1, 4-18:1):PC (1-18:1, 2-16:1) acyltransferase, mitochondrial membrane (r_2727), EC 2.3.1.23
   monolysocardiolipin (1-16:0, 2-16:1, 4-18:1) + phosphatidylcholine (1-18:1, 2-16:1) ⇌ cardiolipin (1-16:0, 2-16:1, 3-16:1, 4-18:1) + 1-acylglycerophosphocholine (18:1)  (mitochondrial membrane)
   Genes: TAZ1

288. MLCL (1-16:0, 2-16:1, 4-18:1):PC (1-18:1, 2-18:1) acyltransferase, mitochondrial membrane (r_2731), EC 2.3.1.23
   monolysocardiolipin (1-16:0, 2-16:1, 4-18:1) + phosphatidylcholine (1-18:1, 2-18:1) ⇌ 1-acylglycerophosphocholine (18:1) + cardiolipin (1-16:0, 2-16:1, 3-18:1, 4-18:1)  (mitochondrial membrane)
   Genes: TAZ1

289. MLCL (1-16:1, 2-16:1, 4-18:1):PC (1-18:1, 2-18:1) acyltransferase, mitochondrial membrane (r_2747), EC 2.3.1.23
   monolysocardiolipin (1-16:1, 2-16:1, 4-18:1) + phosphatidylcholine (1-18:1, 2-18:1) ⇌ 1-acylglycerophosphocholine (18:1) + cardiolipin (1-16:1, 2-16:1, 3-18:1, 4-18:1)  (mitochondrial membrane)
   Genes: TAZ1

290. MLCL (1-18:0, 2-16:1, 4-16:1):PC (1-18:1, 2-16:1) acyltransferase, mitochondrial membrane (r_2751), EC 2.3.1.23
   monolysocardiolipin (1-18:0, 2-16:1, 4-16:1) + phosphatidylcholine (1-18:1, 2-16:1) ⇌ cardiolipin (1-18:0, 2-16:1, 3-16:1, 4-16:1) + 1-acylglycerophosphocholine (18:1)  (mitochondrial membrane)
   Genes: TAZ1

291. CL (1-18:0, 2-16:1, 3-16:1, 4-16:1) phospholipase (1-position), mitochondrial membrane (r_2591), EC 3.5.1.-
   H2O + cardiolipin (1-18:0, 2-16:1, 3-16:1, 4-16:1) → H+ + monolysocardiolipin (2-16:1, 3-16:1, 4-16:1) + stearate  (mitochondrial membrane)
   Genes: CLD1

292. MLCL (1-18:0, 2-16:1, 4-16:1):PC (1-16:0, 2-16:1) acyltransferase, mitochondrial membrane (r_2748), EC 2.3.1.23
   monolysocardiolipin (1-18:0, 2-16:1, 4-16:1) + phosphatidylcholine (1-16:0, 2-16:1) ⇌ cardiolipin (1-18:0, 2-16:1, 3-16:1, 4-16:1) + 1-acylglycerophosphocholine (16:0)  (mitochondrial membrane)
   Genes: TAZ1

293. MLCL (1-18:0, 2-16:1, 4-16:1):PC (1-16:1, 2-16:1) acyltransferase, mitochondrial membrane (r_2749), EC 2.3.1.23
   monolysocardiolipin (1-18:0, 2-16:1, 4-16:1) + phosphatidylcholine (1-16:1, 2-16:1) ⇌ cardiolipin (1-18:0, 2-16:1, 3-16:1, 4-16:1) + 1-acylglycerophosphocholine (16:1)  (mitochondrial membrane)
   Genes: TAZ1

294. MLCL (1-18:0, 2-16:1, 4-16:1):PC (1-18:0, 2-16:1) acyltransferase, mitochondrial membrane (r_2750), EC 2.3.1.23
   monolysocardiolipin (1-18:0, 2-16:1, 4-16:1) + phosphatidylcholine (1-18:0, 2-16:1) ⇌ cardiolipin (1-18:0, 2-16:1, 3-16:1, 4-16:1) + 1-acylglycerophosphocholine (18:0)  (mitochondrial membrane)
   Genes: TAZ1

295. MLCL (1-16:0, 2-16:1, 4-18:1):PC (1-18:0, 2-18:1) acyltransferase, mitochondrial membrane (r_2730), EC 2.3.1.23
   monolysocardiolipin (1-16:0, 2-16:1, 4-18:1) + phosphatidylcholine (1-18:0, 2-18:1) ⇌ 1-acylglycerophosphocholine (18:0) + cardiolipin (1-16:0, 2-16:1, 3-18:1, 4-18:1)  (mitochondrial membrane)
   Genes: TAZ1

296. MLCL (1-16:1, 2-16:1, 4-18:1):PC (1-18:0, 2-18:1) acyltransferase, mitochondrial membrane (r_2746), EC 2.3.1.23
   monolysocardiolipin (1-16:1, 2-16:1, 4-18:1) + phosphatidylcholine (1-18:0, 2-18:1) ⇌ 1-acylglycerophosphocholine (18:0) + cardiolipin (1-16:1, 2-16:1, 3-18:1, 4-18:1)  (mitochondrial membrane)
   Genes: TAZ1

297. MLCL (1-18:0, 2-16:1, 4-16:1):PC (1-18:0, 2-18:1) acyltransferase, mitochondrial membrane (r_2754), EC 2.3.1.23
   monolysocardiolipin (1-18:0, 2-16:1, 4-16:1) + phosphatidylcholine (1-18:0, 2-18:1) ⇌ cardiolipin (1-18:0, 2-16:1, 3-18:1, 4-16:1) + 1-acylglycerophosphocholine (18:0)  (mitochondrial membrane)
   Genes: TAZ1

298. CL (1-18:0, 2-16:1, 3-18:1, 4-16:1) phospholipase (1-position), mitochondrial membrane (r_2593), EC 3.5.1.-
   H2O + cardiolipin (1-18:0, 2-16:1, 3-18:1, 4-16:1) → H+ + monolysocardiolipin (2-16:1, 3-18:1, 4-16:1) + stearate  (mitochondrial membrane)
   Genes: CLD1

299. MLCL (1-18:0, 2-16:1, 4-16:1):PC (1-16:0, 2-18:1) acyltransferase, mitochondrial membrane (r_2752), EC 2.3.1.23
   monolysocardiolipin (1-18:0, 2-16:1, 4-16:1) + phosphatidylcholine (1-16:0, 2-18:1) ⇌ cardiolipin (1-18:0, 2-16:1, 3-18:1, 4-16:1) + 1-acylglycerophosphocholine (16:0)  (mitochondrial membrane)
   Genes: TAZ1

300. MLCL (1-18:0, 2-16:1, 4-16:1):PC (1-16:1, 2-18:1) acyltransferase, mitochondrial membrane (r_2753), EC 2.3.1.23
   monolysocardiolipin (1-18:0, 2-16:1, 4-16:1) + phosphatidylcholine (1-16:1, 2-18:1) ⇌ cardiolipin (1-18:0, 2-16:1, 3-18:1, 4-16:1) + 1-acylglycerophosphocholine (16:1)  (mitochondrial membrane)
   Genes: TAZ1

301. MLCL (1-18:0, 2-16:1, 4-16:1):PC (1-18:1, 2-18:1) acyltransferase, mitochondrial membrane (r_2755), EC 2.3.1.23
   monolysocardiolipin (1-18:0, 2-16:1, 4-16:1) + phosphatidylcholine (1-18:1, 2-18:1) ⇌ cardiolipin (1-18:0, 2-16:1, 3-18:1, 4-16:1) + 1-acylglycerophosphocholine (18:1)  (mitochondrial membrane)
   Genes: TAZ1

302. MLCL (1-18:0, 2-16:1, 4-18:1):PC (1-18:1, 2-16:1) acyltransferase, mitochondrial membrane (r_2759), EC 2.3.1.23
   monolysocardiolipin (1-18:0, 2-16:1, 4-18:1) + phosphatidylcholine (1-18:1, 2-16:1) ⇌ cardiolipin (1-18:0, 2-16:1, 3-16:1, 4-18:1) + 1-acylglycerophosphocholine (18:1)  (mitochondrial membrane)
   Genes: TAZ1

303. CL (1-18:0, 2-16:1, 3-16:1, 4-18:1) phospholipase (1-position), mitochondrial membrane (r_2595), EC 3.5.1.-
   H2O + cardiolipin (1-18:0, 2-16:1, 3-16:1, 4-18:1) → H+ + monolysocardiolipin (2-16:1, 3-16:1, 4-18:1) + stearate  (mitochondrial membrane)
   Genes: CLD1

304. MLCL (1-18:0, 2-16:1, 4-18:1):PC (1-16:0, 2-16:1) acyltransferase, mitochondrial membrane (r_2756), EC 2.3.1.23
   monolysocardiolipin (1-18:0, 2-16:1, 4-18:1) + phosphatidylcholine (1-16:0, 2-16:1) ⇌ cardiolipin (1-18:0, 2-16:1, 3-16:1, 4-18:1) + 1-acylglycerophosphocholine (16:0)  (mitochondrial membrane)
   Genes: TAZ1

305. MLCL (1-18:0, 2-16:1, 4-18:1):PC (1-16:1, 2-16:1) acyltransferase, mitochondrial membrane (r_2757), EC 2.3.1.23
   monolysocardiolipin (1-18:0, 2-16:1, 4-18:1) + phosphatidylcholine (1-16:1, 2-16:1) ⇌ cardiolipin (1-18:0, 2-16:1, 3-16:1, 4-18:1) + 1-acylglycerophosphocholine (16:1)  (mitochondrial membrane)
   Genes: TAZ1

306. MLCL (1-18:0, 2-16:1, 4-18:1):PC (1-18:0, 2-16:1) acyltransferase, mitochondrial membrane (r_2758), EC 2.3.1.23
   monolysocardiolipin (1-18:0, 2-16:1, 4-18:1) + phosphatidylcholine (1-18:0, 2-16:1) ⇌ cardiolipin (1-18:0, 2-16:1, 3-16:1, 4-18:1) + 1-acylglycerophosphocholine (18:0)  (mitochondrial membrane)
   Genes: TAZ1

307. MLCL (1-18:0, 2-16:1, 4-18:1):PC (1-18:0, 2-18:1) acyltransferase, mitochondrial membrane (r_2762), EC 2.3.1.23
   monolysocardiolipin (1-18:0, 2-16:1, 4-18:1) + phosphatidylcholine (1-18:0, 2-18:1) ⇌ 1-acylglycerophosphocholine (18:0) + cardiolipin (1-18:0, 2-16:1, 3-18:1, 4-18:1)  (mitochondrial membrane)
   Genes: TAZ1

308. MLCL (1-18:1, 2-16:1, 4-18:1):PC (1-18:0, 2-18:1) acyltransferase, mitochondrial membrane (r_2778), EC 2.3.1.23
   monolysocardiolipin (1-18:1, 2-16:1, 4-18:1) + phosphatidylcholine (1-18:0, 2-18:1) ⇌ 1-acylglycerophosphocholine (18:0) + cardiolipin (1-18:1, 2-16:1, 3-18:1, 4-18:1)  (mitochondrial membrane)
   Genes: TAZ1

309. MLCL (1-16:0, 2-18:1, 4-16:1):PC (1-18:0, 2-16:1) acyltransferase, mitochondrial membrane (r_2782), EC 2.3.1.23
   monolysocardiolipin (1-16:0, 2-18:1, 4-16:1) + phosphatidylcholine (1-18:0, 2-16:1) ⇌ cardiolipin (1-16:0, 2-18:1, 3-16:1, 4-16:1) + 1-acylglycerophosphocholine (18:0)  (mitochondrial membrane)
   Genes: TAZ1

310. CL (1-16:0, 2-18:1, 3-16:1, 4-16:1) phospholipase (1-position), mitochondrial membrane (r_2597), EC 3.5.1.-
   H2O + cardiolipin (1-16:0, 2-18:1, 3-16:1, 4-16:1) → H+ + palmitate + monolysocardiolipin (2-18:1, 3-16:1, 4-16:1)  (mitochondrial membrane)
   Genes: CLD1

311. MLCL (2-18:1, 3-16:1, 4-16:1):PC (1-16:0, 2-18:1) acyltransferase, mitochondrial membrane (r_2680), EC 2.3.1.23
   monolysocardiolipin (2-18:1, 3-16:1, 4-16:1) + phosphatidylcholine (1-16:0, 2-18:1) ⇌ 1-acylglycerophosphocholine (16:0) + cardiolipin (1-18:1, 2-18:1, 3-16:1, 4-16:1)  (mitochondrial membrane)
   Genes: TAZ1

312. MLCL (2-18:1, 3-16:0, 4-16:1):PC (1-16:0, 2-18:1) acyltransferase, mitochondrial membrane (r_2672), EC 2.3.1.23
   monolysocardiolipin (2-18:1, 3-16:0, 4-16:1) + phosphatidylcholine (1-16:0, 2-18:1) ⇌ 1-acylglycerophosphocholine (16:0) + cardiolipin (1-18:1, 2-18:1, 3-16:0, 4-16:1)  (mitochondrial membrane)
   Genes: TAZ1

313. MLCL (2-18:1, 3-18:0, 4-16:1):PC (1-16:0, 2-18:1) acyltransferase, mitochondrial membrane (r_2688), EC 2.3.1.23
   monolysocardiolipin (2-18:1, 3-18:0, 4-16:1) + phosphatidylcholine (1-16:0, 2-18:1) ⇌ 1-acylglycerophosphocholine (16:0) + cardiolipin (1-18:1, 2-18:1, 3-18:0, 4-16:1)  (mitochondrial membrane)
   Genes: TAZ1

314. MLCL (2-18:1, 3-18:1, 4-16:1):PC (1-16:0, 2-18:1) acyltransferase, mitochondrial membrane (r_2696), EC 2.3.1.23
   monolysocardiolipin (2-18:1, 3-18:1, 4-16:1) + phosphatidylcholine (1-16:0, 2-18:1) ⇌ 1-acylglycerophosphocholine (16:0) + cardiolipin (1-18:1, 2-18:1, 3-18:1, 4-16:1)  (mitochondrial membrane)
   Genes: TAZ1

315. MLCL (2-18:1, 3-16:0, 4-18:1):PC (1-16:0, 2-18:1) acyltransferase, mitochondrial membrane (r_2704), EC 2.3.1.23
   monolysocardiolipin (2-18:1, 3-16:0, 4-18:1) + phosphatidylcholine (1-16:0, 2-18:1) ⇌ 1-acylglycerophosphocholine (16:0) + cardiolipin (1-18:1, 2-18:1, 3-16:0, 4-18:1)  (mitochondrial membrane)
   Genes: TAZ1

316. MLCL (2-18:1, 3-16:1, 4-18:1):PC (1-16:0, 2-18:1) acyltransferase, mitochondrial membrane (r_2712), EC 2.3.1.23
   monolysocardiolipin (2-18:1, 3-16:1, 4-18:1) + phosphatidylcholine (1-16:0, 2-18:1) ⇌ 1-acylglycerophosphocholine (16:0) + cardiolipin (1-18:1, 2-18:1, 3-16:1, 4-18:1)  (mitochondrial membrane)
   Genes: TAZ1

317. MLCL (1-16:0, 2-16:1, 4-18:1):PC (1-16:0, 2-18:1) acyltransferase, mitochondrial membrane (r_2728), EC 2.3.1.23
   monolysocardiolipin (1-16:0, 2-16:1, 4-18:1) + phosphatidylcholine (1-16:0, 2-18:1) ⇌ 1-acylglycerophosphocholine (16:0) + cardiolipin (1-16:0, 2-16:1, 3-18:1, 4-18:1)  (mitochondrial membrane)
   Genes: TAZ1

318. MLCL (1-16:1, 2-16:1, 4-18:1):PC (1-16:0, 2-18:1) acyltransferase, mitochondrial membrane (r_2744), EC 2.3.1.23
   monolysocardiolipin (1-16:1, 2-16:1, 4-18:1) + phosphatidylcholine (1-16:0, 2-18:1) ⇌ 1-acylglycerophosphocholine (16:0) + cardiolipin (1-16:1, 2-16:1, 3-18:1, 4-18:1)  (mitochondrial membrane)
   Genes: TAZ1

319. MLCL (1-18:0, 2-16:1, 4-18:1):PC (1-16:0, 2-18:1) acyltransferase, mitochondrial membrane (r_2760), EC 2.3.1.23
   monolysocardiolipin (1-18:0, 2-16:1, 4-18:1) + phosphatidylcholine (1-16:0, 2-18:1) ⇌ 1-acylglycerophosphocholine (16:0) + cardiolipin (1-18:0, 2-16:1, 3-18:1, 4-18:1)  (mitochondrial membrane)
   Genes: TAZ1

320. MLCL (1-18:1, 2-16:1, 4-18:1):PC (1-16:0, 2-18:1) acyltransferase, mitochondrial membrane (r_2776), EC 2.3.1.23
   monolysocardiolipin (1-18:1, 2-16:1, 4-18:1) + phosphatidylcholine (1-16:0, 2-18:1) ⇌ 1-acylglycerophosphocholine (16:0) + cardiolipin (1-18:1, 2-16:1, 3-18:1, 4-18:1)  (mitochondrial membrane)
   Genes: TAZ1

321. MLCL (1-16:0, 2-18:1, 4-16:1):PC (1-16:0, 2-16:1) acyltransferase, mitochondrial membrane (r_2780), EC 2.3.1.23
   monolysocardiolipin (1-16:0, 2-18:1, 4-16:1) + phosphatidylcholine (1-16:0, 2-16:1) ⇌ cardiolipin (1-16:0, 2-18:1, 3-16:1, 4-16:1) + 1-acylglycerophosphocholine (16:0)  (mitochondrial membrane)
   Genes: TAZ1

322. MLCL (1-16:0, 2-18:1, 4-16:1):PC (1-16:1, 2-16:1) acyltransferase, mitochondrial membrane (r_2781), EC 2.3.1.23
   monolysocardiolipin (1-16:0, 2-18:1, 4-16:1) + phosphatidylcholine (1-16:1, 2-16:1) ⇌ cardiolipin (1-16:0, 2-18:1, 3-16:1, 4-16:1) + 1-acylglycerophosphocholine (16:1)  (mitochondrial membrane)
   Genes: TAZ1